One subsystem of SRR9219922.asm1 (Gibbons-Lab/2021_microbiome_course_data), a genome-scale metabolic model of an organism or community that the file does not name: 3 reactions and 4 genes.
The model file names no subsystems; reactions are grouped by the subsystem or pathway that their identifiers have in BiGG, VMH, KEGG or MetaCyc, so a group may be only a fragment of its pathway.

1. Acid phosphatase (FMN), EC 3.1.3.102, 3.1.3.2
   FMN C17H19N4O9P + H2O => Phosphate + Riboflavin C17H20N4O6  (cytosol)
   Genes: k141_125_28 or k141_49_16

2. GTP cyclohydrolase II
   GTP + 3 H2O => 2 5 Diamino 6 hydroxy 4 5 phosphoribosylamino pyrimidine + Formate + 2 H+ + Diphosphate  (cytosol)
   Genes: k141_317_84

3. Diaminohydroxyphosphoribosylaminopyrimidine deaminase
   2 5 Diamino 6 hydroxy 4 5 phosphoribosylamino pyrimidine + H2O + H+ => 5-Amino-6-(5'-phosphoribosylamino)uracil + Ammonium  (cytosol)
   Genes: k141_317_82

Genes: k141_125_28, k141_49_16, k141_317_82, k141_317_84

Subsystem: Riboflavin metabolism